Pathway: One carbon pool by folate - Vreelandella sp. F11
KEGG pathway vre00670
Organism: Vreelandella sp. F11 (Prokaryotes > Bacteria > other Gammaproteobacteria > Vreelandella)
The steps and any description are KEGG's general ones. This genome's genes are matched to them by orthology.
Only part of this genome's gene assignments is listed here.
Class: Metabolism > Metabolism of cofactors and vitamins

## C1-unit interconversion, prokaryotes (module M00140, partly present)
(1) Tetrahydrofolate <=> 5,10-Methylenetetrahydrofolate. 5,10-Methylenetetrahydrofolate + Glycine + H2O <=> Tetrahydrofolate + L-Serine (R00945, EC 2.1.2.1). Catalysed by glycine hydroxymethyltransferase: glyA (ACFIOZ_06830), glyA (ACFIOZ_20025).
(2) 5,10-Methylenetetrahydrofolate <=> 5,10-Methenyltetrahydrofolate. 5,10-Methylenetetrahydrofolate + NADP+ <=> 5,10-Methenyltetrahydrofolate + NADPH (R01220, EC 1.5.1.5). Catalysed by methylenetetrahydrofolate dehydrogenase (NADP+) / methenyltetrahydrofolate cyclohydrolase: folD (ACFIOZ_10415).
(3) 5,10-Methenyltetrahydrofolate <=> 10-Formyltetrahydrofolate. 5,10-Methenyltetrahydrofolate + H2O <=> 10-Formyltetrahydrofolate + H+ (R01655, EC 3.5.4.9). Catalysed by methylenetetrahydrofolate dehydrogenase (NADP+) / methenyltetrahydrofolate cyclohydrolase: folD.
(4) 10-Formyltetrahydrofolate <=> Tetrahydrofolate. Reaction R00943.

## Further reactions
- Choline => Betaine aldehyde. Choline + Acceptor <=> Betaine aldehyde + Reduced acceptor (R01025, EC 1.1.99.1). Catalysed by choline dehydrogenase: betA (ACFIOZ_09460).
- L-Methionine => S-Adenosyl-L-methionine. Orthophosphate + Diphosphate + S-Adenosyl-L-methionine <=> ATP + L-Methionine + H2O (R00177, EC 2.5.1.6). Catalysed by S-adenosylmethionine synthetase: metK (ACFIOZ_00300).
- 5-Methyltetrahydrofolate <=> Tetrahydrofolate. 5-Methyltetrahydrofolate + L-Homocysteine <=> Tetrahydrofolate + L-Methionine (R00946, EC 2.1.1.13). Catalysed by 5-methyltetrahydrofolate--homocysteine methyltransferase: metH (ACFIOZ_10715).
- Tetrahydrofolate <=> 5,10-Methylenetetrahydrofolate. [Protein]-S8-aminomethyldihydrolipoyllysine + Tetrahydrofolate <=> Dihydrolipoylprotein + 5,10-Methylenetetrahydrofolate + Ammonia (R04125, EC 2.1.2.10). Catalysed by glycine cleavage system T protein (aminomethyltransferase): gcvT (ACFIOZ_10340).
- 5,10-Methylenetetrahydrofolate <=> Dihydrofolate. dUMP + 5,10-Methylenetetrahydrofolate <=> Dihydrofolate + dTMP (R02101, EC 2.1.1.45). Catalysed by thymidylate synthase: ACFIOZ_07175.
- 5,10-Methylenetetrahydrofolate => 5-Methyltetrahydrofolate. 5-Methyltetrahydrofolate + NAD+ <=> 5,10-Methylenetetrahydrofolate + NADH + H+ (R07168, EC 1.5.1.54). Catalysed by methylenetetrahydrofolate reductase (NADH): metF (ACFIOZ_00330).
- 5,10-Methenyltetrahydrofolate => Folinic acid. Folinic acid <=> 5,10-Methenyltetrahydrofolate + H2O (R02300, EC 2.1.2.10). Catalysed by glycine cleavage system T protein (aminomethyltransferase): gcvT.
- 5,10-Methenyltetrahydrofolate => Tetrahydrofolate. 5'-Phosphoribosylglycinamide + 5,10-Methenyltetrahydrofolate + H2O <=> 5'-Phosphoribosyl-N-formylglycinamide + Tetrahydrofolate (R04326, EC 2.1.2.2). Catalysed by phosphoribosylglycinamide formyltransferase 1: purN (ACFIOZ_12010).
- 10-Formyltetrahydrofolate => Tetrahydrofolate. 10-Formyltetrahydrofolate + H2O <=> Formate + Tetrahydrofolate (R00944, EC 3.5.1.10). Catalysed by formyltetrahydrofolate deformylase: purU (ACFIOZ_11890), purU (ACFIOZ_20000).
- 10-Formyltetrahydrofolate <=> Tetrahydrofolate. 10-Formyltetrahydrofolate + 5'-Phosphoribosylglycinamide <=> Tetrahydrofolate + 5'-Phosphoribosyl-N-formylglycinamide (R04325, EC 2.1.2.2). Catalysed by phosphoribosylglycinamide formyltransferase 1: purN.
- 10-Formyltetrahydrofolate <=> Tetrahydrofolate. 10-Formyltetrahydrofolate + 1-(5'-Phosphoribosyl)-5-amino-4-imidazolecarboxamide <=> Tetrahydrofolate + 1-(5'-Phosphoribosyl)-5-formamido-4-imidazolecarboxamide (R04560, EC 2.1.2.3). Catalysed by phosphoribosylaminoimidazolecarboxamide formyltransferase / IMP cyclohydrolase: purH (ACFIOZ_09825).
- L-Homocysteine => L-Methionine. S-Methyl-L-methionine + L-Homocysteine <=> 2 L-Methionine (R11063, EC 2.1.1.10). Catalysed by homocysteine S-methyltransferase: mmuM (ACFIOZ_14735).

## Other genes on the map
- gcvP (ACFIOZ_10325): glycine cleavage system P protein (glycine dehydrogenase) [K00281; EC 1.4.4.2]
- gcvH (ACFIOZ_10330): glycine cleavage system H protein [K02437]
